Lactobacillus salivarius strain KLW007 (Tjmoutinho/Lactobacillus): Pantothenate and CoA biosynthesis
Organism: Ligilactobacillus salivarius
11 reactions and 6 genes.
The model file names no subsystems; reactions are grouped by the subsystem or pathway that their identifiers have in BiGG, VMH, KEGG or MetaCyc, so a group may be only a fragment of its pathway.

1. ATP:pantothenate 4'-phosphotransferase, EC 2.7.1.33
   ATP + PAN ⇌ ADP + H+ + 4-phosphopantothenate  (cytosol)
   Genes: 1624__SBML_DOTaSBML_DOT__peg_._923 or 1624__SBML_DOTaSBML_DOT__peg_._923

2. (R)-4'-Phosphopantothenate:L-cysteine ligase, EC 6.3.2.5
   CTP + L-Cysteine + 4-phosphopantothenate → PPi + CMP + 2 H+ + (R)-4'-Phosphopantothenoyl-L-cysteine  (cytosol)
   Genes: 1624__SBML_DOTaSBML_DOT__peg_._517

3. ATP:pantothenate 4'-phosphotransferase, EC 2.7.1.33
   ATP + N-Pantothenoylcysteine ⇌ ADP + H+ + (R)-4'-Phosphopantothenoyl-L-cysteine  (cytosol)
   Genes: 1624__SBML_DOTaSBML_DOT__peg_._923

4. N-[(R)-4'-Phosphopantothenoyl]-L-cysteine carboxy-lyase, EC 4.1.1.36
   H+ + (R)-4'-Phosphopantothenoyl-L-cysteine → CO2 + Phosphopantetheine  (cytosol)
   Genes: 1624__SBML_DOTaSBML_DOT__peg_._517 and 1624__SBML_DOTaSBML_DOT__peg_._517

5. ATP:pantetheine-4'-phosphate adenylyltransferase, EC 2.7.7.3
   ATP + Phosphopantetheine ⇌ PPi + Dephospho-CoA  (cytosol)
   Genes: 1624__SBML_DOTaSBML_DOT__peg_._467

6. ATP:dephospho-CoA 3'-phosphotransferase, EC 2.7.1.24
   ATP + Dephospho-CoA → ADP + CoA + H+  (cytosol)
   Genes: 1624__SBML_DOTaSBML_DOT__peg_._988

7. ATP:pantothenate 4'-phosphotransferase, EC 2.7.1.33, 2.7.1.34
   ATP + Pantetheine ⇌ ADP + H+ + Phosphopantetheine  (cytosol)
   Genes: 1624__SBML_DOTaSBML_DOT__peg_._923

8. (R)-4'-Phosphopantothenate:L-cysteine ligase, EC 6.3.2.5, 6.3.2.51
   ATP + L-Cysteine + 4-phosphopantothenate → PPi + AMP + 2 H+ + (R)-4'-Phosphopantothenoyl-L-cysteine  (cytosol)
   Genes: 1624__SBML_DOTaSBML_DOT__peg_._517

9. (R)-Pantoate:NADP+ 2-oxidoreductase, EC 1.1.1.169
   NADP + Pantoate ⇌ NADPH + H+ + 2-Dehydropantoate  (cytosol)
   Genes: 1624__SBML_DOTaSBML_DOT__peg_._1172 or 1624__SBML_DOTaSBML_DOT__peg_._1172

10. 5,10-Methylenetetrahydrofolate:3-methyl-2-oxobutanoate hydroxymethyltransferase, EC 2.1.2.11
   H2O + 3-Methyl-2-oxobutanoate + 5-10-Methylenetetrahydrofolate ⇌ Tetrahydrofolate + 2-Dehydropantoate  (cytosol)
   Genes: 1624__SBML_DOTaSBML_DOT__peg_._458

11. CoA:apo-[acyl-carrier-protein] pantetheinephosphotransferase, EC 2.7.8.-, 2.7.8.7
   CoA + apo-ACP → Adenosine 3-5-bisphosphate + ACP  (cytosol)

Genes: 1624__SBML_DOTaSBML_DOT__peg_._517, 1624__SBML_DOTaSBML_DOT__peg_._988, 1624__SBML_DOTaSBML_DOT__peg_._467, 1624__SBML_DOTaSBML_DOT__peg_._923, 1624__SBML_DOTaSBML_DOT__peg_._1172, 1624__SBML_DOTaSBML_DOT__peg_._458